One subsystem of Treponema_bryantii_NK4A124_[TrebryNK4A124_FD]-draft (thh32/MiMiC2), a genome-scale metabolic model of Treponema bryantii NK4A124: 3 reactions and 1 gene.

1. ATP:pyridoxal 5'-phosphotransferase, EC 2.7.1.35
   ATP + Pyridoxal → H+ + ADP + Pyridoxal phosphate  (cytosol)
   Genes: scaffold00002_77551_78363

2. ATP:pyridoxine 5'-phosphotransferase, EC 2.7.1.35
   ATP + Pyridoxol → H+ + ADP + Pyridoxine phosphate  (cytosol)
   Genes: scaffold00002_77551_78363

3. ATP:pyridoxal 5'-phosphotransferase, EC 2.7.1.35
   ATP + PM → H+ + ADP + Pyridoxamine phosphate  (cytosol)
   Genes: scaffold00002_77551_78363

Subsystem: pyridoxal 5'-phosphate salvage I